One subsystem of Lactobacillus delbrueckii subsp. delbrueckii DSM 20074 = JCM 1012 (Tjmoutinho/Lactobacillus), a genome-scale metabolic model of Lactobacillus delbrueckii subsp. delbrueckii DSM 20074 = JCM 1012: 4 reactions and 10 genes.
The model file names no subsystems; reactions are grouped by the subsystem or pathway that their identifiers have in BiGG, VMH, KEGG or MetaCyc, so a group may be only a fragment of its pathway.

- H+ + L-Tyrosine → CO2 + Tyramine in the cytosol. L-tyrosine carboxy-lyase (tyramine-forming) (EC 4.1.1.25, 4.1.1.28), encoded by 1423823_._3_._peg_._1103.
- H+ + L-Dopa ⇌ CO2 + Dopamine in the cytosol. 3,4-Dihydroxy-L-phenylalanine carboxy-lyase (EC 4.1.1.25, 4.1.1.28), encoded by 1423823_._3_._peg_._1103.
- O2 + 2 p-hydroxyphenylpyruvate ⇌ 2 CO2 + 2 4-Hydroxyphenylacetate in the cytosol. 4-Hydroxyphenylpyruvate:oxygen oxidoreductase (decarboxylating) (EC 1.2.3.13), encoded by 1423823_._3_._peg_._1077 or 1423823_._3_._peg_._1221 or 1423823_._3_._peg_._335 or 1423823_._3_._peg_._341 or 1423823_._3_._peg_._508 or 1423823_._3_._peg_._509.
- NAD + 3,4-Dihydroxyphenylethyleneglycol ⇌ NADH + H+ + 3,4-Dihydroxymandelaldehyde in the cytosol. 3,4-Dihydroxyphenylethyleneglycol:NAD+ oxidoreductase (EC 1.1.1.1), encoded by 1423823_._3_._peg_._122 or 1423823_._3_._peg_._1293 or 1423823_._3_._peg_._1478.

Subsystem: Tyrosine metabolism